105219.63 (emmamglass/ProbioticsAndWomensHealth): Drug metabolism - cytochrome P450
Organism: Ralstonia mannitolilytica
7 reactions and 33 genes.
The model file names no subsystems; reactions are grouped by the subsystem or pathway that their identifiers have in BiGG, VMH, KEGG or MetaCyc, so a group may be only a fragment of its pathway.
Identifiers like sjp:SJA_C1 are KEGG genes, often of other species, which seem to stand in for this genome's matching genes.

1. 4-Glutathionyl Cyclophosphamide Hydrolase, EC 2.5.1.18
   Aldophosphamide + GSH ⇌ 4-Glutathionyl cyclophosphamide + H2O  (cytosol)
   Genes: sjp:SJA_C1-19860 or abs:AZOBR_p1130155 or rmn:TK49_03100 or mrm:A7982_02346 or hoh:Hoch_1299 or rmn:TK49_02335 or rei:IE4771_CH02449 or rmn:TK49_01270 or rmn:TK49_18315 or rmn:TK49_07990 or rmn:TK49_18780 or cthe:Chro_0852 or hsi:BOX17_13615 or rmn:TK49_18380 or bbt:BBta_6889 or thi:THI_2919 or rmn:TK49_10340 or bub:BW23_2331 or rmn:TK49_09140 or reh:H16_A1535 or rmn:TK49_05960 or rin:ACS15_5504 or reh:H16_B0522

2. 2-phenyl-1,3-propanediol monocarbamate:NAD+ oxidoreductase, EC 1.1.1.1
   2-Phenyl-1,3-propanediol monocarbamate + NAD ⇌ 3-Carbamoyl-2-phenylpropionaldehyde + NADH + H+  (cytosol)
   Genes: bxe:Bxe_B2518 or sphs:ETR14_23385 or bxe:Bxe_C1266 or rmn:TK49_01555 or trb:HB776_05105 or rmn:TK49_07190 or efq:DR75_2149 or xom:XOO1325 or add:HUW48_05535

3. 4-hydroxy-5-phenyltetrahydro-1,3-oxazin-2-one:NAD+ oxidoreductase, EC 1.1.1.1
   4-Hydroxy-5-phenyltetrahydro-1,3-oxazin-2-one + NAD → 5-Phenyl-1,3-oxazinane-2,4-dione + NADH + H+  (cytosol)
   Genes: bxe:Bxe_B2518 or sphs:ETR14_23385 or bxe:Bxe_C1266 or rmn:TK49_01555 or trb:HB776_05105 or rmn:TK49_07190 or efq:DR75_2149 or xom:XOO1325 or add:HUW48_05535

4. alcophosphamide:NAD+ oxidoreductase, EC 1.1.1.1
   NADH + H+ + Aldophosphamide ⇌ Alcophosphamide + NAD  (cytosol)
   Genes: bxe:Bxe_B2518 or sphs:ETR14_23385 or bxe:Bxe_C1266 or rmn:TK49_01555 or trb:HB776_05105 or rmn:TK49_07190 or efq:DR75_2149 or xom:XOO1325 or add:HUW48_05535

5. Demethylcitalopram:Oxygen Oxidoreductase(Deaminating)(Flavin-Containing), EC 1.4.3.4
   Demethylcitalopram + H2O + O2 → Citalopram aldehyde + H2O2 + Methanamine  (cytosol)
   Genes: hyz:AXW84_08415

6. Citalopram:oxygen oxidoreductase(deaminating)(flavin-containing), EC 1.4.3.4
   Citalopram + H2O + O2 ⇌ (CH3)2NH + H2O2 + Citalopram aldehyde  (cytosol)
   Genes: hyz:AXW84_08415

7. Didemethylcitalopram:Oxygen Oxidoreductase(Deaminating)(Flavin-Containing), EC 1.4.3.4
   Didemethylcitalopram + H2O + O2 → NH3 + H2O2 + Citalopram aldehyde  (cytosol)
   Genes: hyz:AXW84_08415